One subsystem of 2026098.4 (emmamglass/Gardnerella_Pangenome), a genome-scale metabolic model of Bifidobacteriaceae bacterium NR026: 4 reactions and 4 genes.
The model file names no subsystems; reactions are grouped by the subsystem or pathway that their identifiers have in BiGG, VMH, KEGG or MetaCyc, so a group may be only a fragment of its pathway.
Gene identifiers with a prefix, such as ptt:VY86_02615, appear to be sequence matches in KEGG and can belong to other species.

1. Glyoxalase Ii, EC 3.1.2.6
   (R)-S-Lactoylglutathione + H2O <=> GSH + D-Lactate + H+  (cytosol)
   Genes: ptt:VY86_02615

2. NTP:pyruvate O2-phosphotransferase, EC 2.7.1.40
   NTP + Pyruvate <=> NDP + Phosphoenolpyruvate + H+  (cytosol)
   Genes: gvg:HMPREF0421_20976

3. Phosphoenolpyruvate Carboxylase, EC 4.1.1.31
   H2O + CO2 + Phosphoenolpyruvate <=> Phosphate + Oxaloacetate + H+  (cytosol)
   Genes: gvh:HMPREF9231_0029

4. Pyruvate Formate Lyase, EC 2.3.1.54
   CoA + Pyruvate <=> Acetyl-CoA + Formate  (cytosol)
   Genes: gvg:HMPREF0421_20633

Genes: ptt:VY86_02615, gvg:HMPREF0421_20976, gvg:HMPREF0421_20633, gvh:HMPREF9231_0029

Subsystem: Pyruvate metabolism